327277.0 (lanl/friendlyNets): Cysteine and methionine metabolism
Organism: Bifidobacterium crudilactis
15 reactions and 16 genes.
The model file names no subsystems; reactions are grouped by the subsystem or pathway that their identifiers have in BiGG, VMH, KEGG or MetaCyc, so a group may be only a fragment of its pathway.

reaction | equation | compartment | EC | gene rule | PMID
rxn00566_c0: L-Cysteine hydrogen-sulfide-lyase (deaminating; pyruvate-forming) | L-Cysteine + H2O -> NH3 + Pyruvate + H+ + H2S | cytosol | 4.1.99.1, 4.4.1.1, 4.4.1.28 | NLT80194.1 or NLT79243.1 | -
rxn05957_c0: O4-succinyl-L-homoserine:hydrogen sulfide S-(3-amino-3-carboxypropyl)transferase | H2S + O-Succinyl-L-homoserine -> Succinate + Homocysteine | cytosol | 2.5.1.-, 2.5.1.48 | NLT79236.1 or NLT79065.1 | -
rxn15395_c0: O-Succinyl-L-homoserine succinate-lyase (adding cysteine) | L-Cysteine + O-Succinyl-L-homoserine <-> Succinate + H+ + (2R)-2-azaniumyl-4-{[(2R)-2-azaniumyl-2-carboxylatoethyl]sulfanyl}butanoate | cytosol | 2.5.1.48, 4.2.99.9 | NLT79236.1 or NLT79065.1 | -
rxn03052_c0: 5-Methyltetrahydropteroyltri-L-glutamate:L-homocysteine S-methyltransferase | Homocysteine + 5-Methyltetrahydropteroyltri-L-glutamate <-> L-Methionine + Tetrahydropteroyltri-L-glutamate | cytosol | 2.1.1.14 | NLT78761.1 | -
rxn00126_c0: ATP:L-methionine S-adenosyltransferase | H2O + ATP + L-Methionine -> Phosphate + PPi + S-Adenosyl-L-methionine + H+ | cytosol | 2.5.1.6 | NLT80109.1 | -
rxn06077_c0: L-methionine:oxidized-thioredoxin S-oxidoreductase | H2O + L-Methionine + trdox <-> L-Methionine S-oxide + trdrd | cytosol | 1.8.4.13, 1.8.4.14 | NLT79903.1 | -
rxn06078_c0: O-acetyl-L-homoserine acetate-lyase (L-homocysteine forming) | H2S2O3 + O-Acetyl-L-homoserine + trdrd -> Sulfite + Acetate + H+ + Homocysteine + trdox | cytosol | - | NLT79236.1 or NLT79065.1 | -
rxn00456_c0: L-methionine methanethiol-lyase (deaminating;2-oxobutanoate-forming) | H2O + L-Methionine <-> MTTL + NH3 + 2-Oxobutyrate | cytosol | 4.4.1.11 | NLT79705.1 | -
rxn00952_c0: O-acetyl-L-homoserine:hydrogen sulfide S-(3-amino-3-carboxypropyl)transferase | H2S + O-Acetyl-L-homoserine -> Acetate + Homocysteine | cytosol | 2.5.1.49, 4.2.99.10 | NLT79236.1 or NLT79065.1 | -
rxn00143_c0: S-Adenosyl-L-homocysteine homocysteinylribohydrolase | H2O + S-Adenosyl-homocysteine <-> Adenine + S-Ribosylhomocysteine | cytosol | 3.2.2.9 | NLT79054.1 | -
rxn01021_c0: Methylthioadenosine methylthioribohydrolase | 5-Methylthioadenosine + H2O <-> Adenine + 5-Methylthio-D-ribose | cytosol | 3.2.2.16, 3.2.2.9 | NLT79054.1 and NLT79054.1 | -
rxn00647_c0: L-Cysteine:2-oxoglutarate aminotransferase | 2-Oxoglutarate + L-Cysteine <-> Mercaptopyruvate + L-Glutamate | cytosol | 2.6.1.1, 2.6.1.3 | NLT79305.1 or NLT79007.1 or NLT79113.1 or NLT79220.1 or NLT80156.1 | -
rxn01406_c0: S-Adenosylmethioninamine:putrescine 3-aminopropyltransferase | S-Adenosylmethioninamine + Putrescine -> H+ + 5-Methylthioadenosine + Spermidine | cytosol | 2.5.1.16 | NLT79904.1 | -
rxn01304_c0: Succinyl-CoA:L-homoserine O-succinyltransferase | Succinyl-CoA + L-Homoserine -> CoA + O-Succinyl-L-homoserine | cytosol | 2.3.1.46 | NLT79474.1 | -
rxn00141_c0: S-Adenosyl-L-homocysteine hydrolase | H2O + S-Adenosyl-homocysteine -> Homocysteine + Adenosine | cytosol | 3.3.1.1 | - | -

Genes: NLT79054.1, NLT79236.1, NLT79065.1, NLT78761.1, NLT80194.1, NLT79243.1, NLT80109.1, NLT79305.1, NLT79007.1, NLT79113.1, NLT79220.1, NLT80156.1, NLT79903.1, NLT79705.1, NLT79904.1, NLT79474.1